blankName (JBiaggi/GECKO): Synthesis and degradation of ketone bodies
Organism: Yarrowia lipolytica CLIB122
4 reactions and 2 genes.

- H2O + acetyl-CoA + acetoacetyl-CoA => H+_p+1 + CoA + 3-hydroxy-3-methylglutaryl-CoA in the cytoplasm. hydroxymethylglutaryl CoA synthase, encoded by YALI0F30481g.
- H2O + acetyl-CoA + acetoacetyl-CoA => H+_p+1 + CoA + 3-hydroxy-3-methylglutaryl-CoA in the mitochondrion. hydroxymethylglutaryl CoA synthase, encoded by YALI0F30481g.
- 3-hydroxy-3-methylglutaryl-CoA => acetyl-CoA + acetoacetate in the mitochondrion. hydroxymethylglutaryl-CoA lyase, no gene assigned.
- succinyl-CoA + acetoacetate <=> acetoacetyl-CoA + succinate in the mitochondrion. succinyl-CoA:acetoacetate CoA-transferase, encoded by YALI0E02398g.

Genes: YALI0F30481g, YALI0E02398g